S50_minglc_871_04-11-2021 (andreas-wagner-uzh/community-assembly-2022): Glyoxylate and dicarboxylate metabolism
Organism: an organism or community that the file does not name
9 reactions.
The model file names no subsystems; reactions are grouped by the subsystem or pathway that their identifiers have in BiGG, VMH, KEGG or MetaCyc, so a group may be only a fragment of its pathway.

- NADH + CO2 + NH3 + H+ + 5-10-Methylenetetrahydrofolate => NAD + Glycine + Tetrahydrofolate in the cytosol. glycine synthase, no gene assigned.
- Malyl-CoA <=> Acetyl-CoA + glx in the cytosol. (3S)-3-Carboxy-3-hydroxypropanoyl-CoA glyoxylate-lyase, no gene assigned.
- NAD + tartr-L <=> NADH + H+ + Oxaloglycolate in the cytosol. tartrate dehydrogenase, no gene assigned.
- Dihydroxyfumarate <=> Oxaloglycolate in the cytosol. rxn02243, no gene assigned.
- NADP + CO2 + glyc-R => NADPH + H+ + Oxaloglycolate in the cytosol. D-Glycerate:NADP+ oxidoreductase (carboxylating), no gene assigned.
- NAD + meso-Tartrate <=> NADH + H+ + Dihydroxyfumarate in the cytosol. meso-tartrate:NAD+ oxidoreductase, no gene assigned.
- NAD + CO2 + glyc-R => NADH + H+ + Oxaloglycolate in the cytosol. D-Glycerate:NAD+ oxidoreductase (carboxylating), no gene assigned.
- NAD + for => NADH + CO2 + H+ in the cytosol. Formate:NAD+ oxidoreductase, no gene assigned.
- NADP + (R)-3-Hydroxybutanoyl-CoA <=> NADPH + H+ + aacoa in the cytosol. (R)-3-Hydroxybutanoyl-CoA:NADP+ oxidoreductase, no gene assigned.